Lipopolysaccharide biosynthesis in Corynebacterium marinum DSM 44953
Subsystem of KBase model GCF_000835165.1, a genome-scale metabolic model of Corynebacterium marinum DSM 44953. It holds 18 reactions.
The model file names no subsystems; reactions are grouped by the subsystem or pathway that their identifiers have in BiGG, VMH, KEGG or MetaCyc, so a group may be only a fragment of its pathway.

1. phosphoenolpyruvate:D-arabinose-5-phosphate C-(1-carboxyvinyl)transferase (phosphate-hydrolysing, 2-carboxy-2-oxoethyl-forming) (rxn02331_c0), EC 2.5.1.55, 4.1.2.16
   H2O + Phosphoenolpyruvate + D-Arabinose5-phosphate → Phosphate + 3-Deoxy-D-manno-octulosonate8-phosphate  (cytosol)

2. 3-Deoxy-D-manno-octulosonate-8-phosphate 8-phosphohydrolase (rxn02404_c0), EC 3.1.3.45
   H2O + 3-Deoxy-D-manno-octulosonate8-phosphate → Phosphate + KDO  (cytosol)

3. CTP:3-deoxy-D-manno-octulosonate cytidylyltransferase (rxn02405_c0), EC 2.7.7.38
   CTP + KDO → PPi + H+ + CMP-KDO  (cytosol)

4. CMP-3-deoxy-D-manno-oct-2-ulosonate:lipid IVA 3-deoxy-D-manno-oct-2-ulosonate transferase (rxn03182_c0), EC 2.4.99.12
   CMP-KDO + Lipid IV(A) → CMP + H+ + KDO-lipid IV(A)  (cytosol)

5. CMP-3-deoxy-D-manno-oct-2-ulosonate:(KDO)-lipid IVA 3-deoxy-D-manno-oct-2-ulosonate transferase (rxn03439_c0), EC 2.4.99.13
   CMP-KDO + KDO-lipid IV(A) → CMP + H+ + kdo2-lipid iva  (cytosol)

6. Endotoxin Synthesis (lauroyl transferase) (rxn06865_c0), EC 2.3.1.-, 2.3.1.241
   kdo2-lipid iva + Dodecanoyl-ACP → Lauroyl-KDO2-lipid IV(A) + ACP  (cytosol)

7. Endotoxin Synthesis (myristoyl transferase) (rxn06848_c0), EC 2.3.1.-
   Lauroyl-KDO2-lipid IV(A) + Myristoyl-ACP → kdo2-lipid a + ACP  (cytosol)

8. D-glycero-beta-D-manno-heptose-7-phosphate aldose-ketose-isomerase (rxn03917_c0), EC 5.3.1.28
   Sedoheptulose7-phosphate → D-Glycero-D-manno-heptose7-phosphate  (cytosol)

9. ATP:D-glycero-beta-D-manno-heptose 7-phosphate 1-phosphotransferase (rxn03918_c0), EC 2.7.1.167
   ATP + D-Glycero-D-manno-heptose7-phosphate → ADP + H+ + D-Glycero-D-manno-heptose1-7-bisphosphate  (cytosol)

10. D-glycero-beta-D-manno-heptose 1,7-bisphosphate 7-phosphohydrolase (rxn03919_c0), EC 3.1.3.82
   H2O + D-Glycero-D-manno-heptose1-7-bisphosphate → Phosphate + D-Glycero-D-manno-heptose1-phosphate  (cytosol)

11. ATP:D-glycero-beta-D-manno-heptose 1-phosphate adenylyltransferase (rxn03916_c0), EC 2.7.7.70
   ATP + D-Glycero-D-manno-heptose1-phosphate → PPi + ADP-D-glycero-D-manno-heptose  (cytosol)

12. ADP-D-glycero-D-manno-heptose 6-epimerase (rxn03511_c0), EC 5.1.3.20
   ADP-D-glycero-D-manno-heptose → ADP-L-glycero-D-manno-heptose  (cytosol)

13. (R)-3-Hydroxytetradecanoly-[acyl-carrier-protein]:UDP-N-acetyl-glucosamine 3-O-(3-hydroxytetradecanoyl)transferase (rxn06729_c0), EC 2.3.1.129
   UDP-N-acetylglucosamine + H+ + HMA → UDP-3-O-(beta-hydroxymyristoyl)-N-acetylglucosamine + ACP  (cytosol)

14. UDP-3-O-[(3R)-3-hydroxymyristoyl]-N-acetylglucosamine amidohydrolase (rxn03146_c0), EC 3.5.1.108
   H2O + UDP-3-O-(beta-hydroxymyristoyl)-N-acetylglucosamine → Acetate + UDP-3-O-(beta-hydroxymyristoyl)-D-glucosamine  (cytosol)

15. (3R)-3-hydroxymyristoyl-[acyl-carrier protein]:UDP-3-O-[(3R)-3-hydroxymyristoyl]-alpha-D-glucosamine N-acetyltransferase (rxn06723_c0), EC 2.3.1.191
   UDP-3-O-(beta-hydroxymyristoyl)-D-glucosamine + HMA → UDP-2,3-bis(3-hydroxytetradecanoyl)glucosamine + ACP  (cytosol)

16. UDP-2,3-bis[(3R)-3-hydroxymyristoyl]-alpha-D-glucosamine 2,3-bis[(3R)-3-hydroxymyristoyl]-beta-D-glucosaminyl 1-phosphate phosphohydrolase (rxn03130_c0), EC 3.6.1.54
   H2O + UDP-2,3-bis(3-hydroxytetradecanoyl)glucosamine → 2 H+ + UMP + Lipid X  (cytosol)

17. UDP-2,3-bis(3-hydroxytetradecanoyl)glucosamine:2,3-bis-(3-hydroxytetradecanoyl)-alpha-D-glucosaminyl-1-phosphate 2,3-bis(3-hydroxytetradecanoyl)-glucosaminyltransferase (rxn03159_c0), EC 2.4.1.182
   UDP-2,3-bis(3-hydroxytetradecanoyl)glucosamine + Lipid X → UDP + Lipid A disaccharide  (cytosol)

18. ATP:2,3,2',3'-tetrakis(3-hydroxytetradecanoyl)-D-glucosaminyl-beta-D-1,6-glucosaminyl-alpha-phosphate 4-O'-phosphotransferase (rxn03181_c0), EC 2.7.1.130
   ATP + Lipid A disaccharide → ADP + H+ + Lipid IV(A)  (cytosol)